Galactose metabolism - Escherichia coli O45:K1:H7 S88 (ExPEC)
KEGG pathway ecz00052
Organism: Escherichia coli O45:K1:H7 S88 (ExPEC) (Prokaryotes > Bacteria > Enterobacteria > Escherichia)
The steps and any description are KEGG's general ones. This genome's genes are matched to them by orthology.
Class: Metabolism > Carbohydrate metabolism

## Galactose degradation, Leloir pathway, galactose => alpha-D-glucose-1P (module M00632, complete in this genome)
(1) D-Galactose <=> alpha-D-Galactose (R10619, EC 5.1.3.3). Catalysed by aldose 1-epimerase: galM (ECS88_0772), yphB (ECS88_2714), ECS88_4329.
(2) alpha-D-Galactose => alpha-D-Galactose 1-phosphate. ATP + alpha-D-Galactose <=> ADP + alpha-D-Galactose 1-phosphate (R01092, EC 2.7.1.6). Catalysed by galactokinase: galK (ECS88_0773).
(3) alpha-D-Galactose 1-phosphate + UDP-glucose <=> UDP-alpha-D-galactose + D-Glucose 1-phosphate. UDP-glucose + alpha-D-Galactose 1-phosphate <=> D-Glucose 1-phosphate + UDP-alpha-D-galactose (R00955, EC 2.7.7.12). Catalysed by UDPglucose--hexose-1-phosphate uridylyltransferase: galT (ECS88_0774).
(4) UDP-alpha-D-galactose <=> UDP-glucose. UDP-glucose <=> UDP-alpha-D-galactose (R00291, EC 5.1.3.2). Catalysed by UDP-glucose 4-epimerase: galE (ECS88_0775).

## Galactonate degradation, De Ley-Doudoroff pathway, galactonate => glycerate-3P (module M00552, complete in this genome)
(1) D-Galactonate => 2-Dehydro-3-deoxy-D-galactonate. D-Galactonate <=> 2-Dehydro-3-deoxy-D-galactonate + H2O (R03033, EC 4.2.1.6). Catalysed by galactonate dehydratase: dgoD (ECS88_4115).
(2) 2-Dehydro-3-deoxy-D-galactonate => 2-Dehydro-3-deoxy-6-phospho-D-galactonate. ATP + 2-Dehydro-3-deoxy-D-galactonate <=> ADP + 2-Dehydro-3-deoxy-6-phospho-D-galactonate (R03387, EC 2.7.1.58). Catalysed by 2-dehydro-3-deoxygalactonokinase: dgoK (ECS88_4117), ECS88_4280.
(3) 2-Dehydro-3-deoxy-6-phospho-D-galactonate => D-Glyceraldehyde 3-phosphate. 2-Dehydro-3-deoxy-6-phospho-D-galactonate <=> Pyruvate + D-Glyceraldehyde 3-phosphate (R01064, EC 4.1.2.21). Catalysed by 2-dehydro-3-deoxyphosphogalactonate aldolase: dgoA (ECS88_4116), ECS88_4279.
(4) D-Glyceraldehyde 3-phosphate => 3-Phospho-D-glyceroyl phosphate. D-Glyceraldehyde 3-phosphate + Orthophosphate + NAD+ <=> 3-Phospho-D-glyceroyl phosphate + NADH + H+ (R01061, EC 1.2.1.12). Catalysed by glyceraldehyde 3-phosphate dehydrogenase (phosphorylating): gapC (ECS88_1512), gapA (ECS88_1832).
(5) 3-Phospho-D-glyceroyl phosphate => 3-Phospho-D-glycerate. ATP + 3-Phospho-D-glycerate <=> ADP + 3-Phospho-D-glyceroyl phosphate (R01512, EC 2.7.2.3). Catalysed by phosphoglycerate kinase: pgk (ECS88_3202).

## Further reactions
* D-Tagatose <=> D-Tagatose 6-phosphate. ATP + D-Tagatose <=> ADP + D-Tagatose 6-phosphate (R02927, EC 2.7.1.101). Catalysed by tagatose kinase: ECS88_3634.
* D-Tagatose 6-phosphate <=> D-Tagatose 1,6-bisphosphate. D-Tagatose 6-phosphate + ATP <=> D-Tagatose 1,6-bisphosphate + ADP (R03236, EC 2.7.1.11). Catalysed by 6-phosphofructokinase 1: pfkA (ECS88_4366); 6-phosphofructokinase 2: pfkB (ECS88_1775).
* D-Tagatose 1,6-bisphosphate <=> Glycerone phosphate + D-Glyceraldehyde 3-phosphate (R01069, EC 4.1.2.40). Catalysed by tagatose 1,6-diphosphate aldolase GatY/KbaY: gatY (ECS88_2238), kbaY (ECS88_3525), ECS88_3638, ECS88_3891; D-tagatose-1,6-bisphosphate aldolase subunit GatZ/KbaZ: kbaZ (ECS88_3518), gatZ (ECS88_2237).
* D-Tagatose 6-phosphate <=> D-Tagatose 1,6-bisphosphate. CTP + D-Tagatose 6-phosphate <=> CDP + D-Tagatose 1,6-bisphosphate (R03237, EC 2.7.1.11). Catalysed by 6-phosphofructokinase 1: pfkA; 6-phosphofructokinase 2: pfkB.
* D-Tagatose 6-phosphate <=> D-Tagatose 1,6-bisphosphate. UTP + D-Tagatose 6-phosphate <=> UDP + D-Tagatose 1,6-bisphosphate (R03238, EC 2.7.1.11). Catalysed by 6-phosphofructokinase 1: pfkA; 6-phosphofructokinase 2: pfkB.
* D-Tagatose 6-phosphate <=> D-Tagatose 1,6-bisphosphate. ITP + D-Tagatose 6-phosphate <=> IDP + D-Tagatose 1,6-bisphosphate (R03239, EC 2.7.1.11). Catalysed by 6-phosphofructokinase 1: pfkA; 6-phosphofructokinase 2: pfkB.
* Galactitol => Galactitol 1-phosphate. Galactitol + Protein N(pi)-phospho-L-histidine <=> Galactitol 1-phosphate + Protein histidine (R05570, EC 2.7.1.200). Catalysed by galactitol PTS system EIIA component: gatA (ECS88_2236), sgcA (ECS88_4913), ECS88_3886; galactitol PTS system EIIB component: sgcB (ECS88_4916), gatB (ECS88_2235), ECS88_3887; galactitol PTS system EIIC component: gatC (ECS88_2234), ECS88_3888, sgcC (ECS88_4915).
* Galactitol 1-phosphate => D-Tagatose 6-phosphate. Galactitol 1-phosphate + NAD+ <=> D-Tagatose 6-phosphate + NADH + H+ (R05571, EC 1.1.1.251). Catalysed by galactitol-1-phosphate 5-dehydrogenase: gatD (ECS88_2233).
* Lactose => alpha-D-Glucose + D-Galactose. Lactose + H2O <=> alpha-D-Glucose + D-Galactose (R01678, EC 3.2.1.23). Catalysed by beta-galactosidase: lacZ (ECS88_0351); evolved beta-galactosidase subunit alpha: ebgA (ECS88_3473); evolved beta-galactosidase subunit beta: ebgC (ECS88_3474).
* alpha-D-Glucose <=> alpha-D-Glucose 6-phosphate. ATP + alpha-D-Glucose <=> ADP + alpha-D-Glucose 6-phosphate (R01786, EC 2.7.1.2). Catalysed by glucokinase: glk (ECS88_2583).
* Galactan => D-Galactose. Galactan + H2O <=> D-Galactose + Galactan (R01105, EC 3.2.1.23). Catalysed by beta-galactosidase: lacZ.
* alpha-D-Galactosyl-(1->3)-1D-myo-inositol <=> D-Galactose + myo-Inositol. alpha-D-Galactosyl-(1->3)-1D-myo-inositol + H2O <=> myo-Inositol + D-Galactose (R01194, EC 3.2.1.22). Catalysed by alpha-galactosidase: melA (ECS88_4621).
* Raffinose => Sucrose. Raffinose + H2O <=> D-Galactose + Sucrose (R01103, EC 3.2.1.22). Catalysed by alpha-galactosidase: melA.
* Sucrose => D-Glucose + D-Fructose. Sucrose + H2O <=> D-Fructose + D-Glucose (R00801, EC 3.2.1.20). Catalysed by alpha-glucosidase: malZ (ECS88_0398).
* Melibiose => D-Galactose + D-Glucose. Melibiose + H2O <=> D-Galactose + D-Glucose (R01101, EC 3.2.1.22). Catalysed by alpha-galactosidase: melA.
* Stachyose => D-Galactose + Raffinose. Stachyose + H2O <=> Raffinose + D-Galactose (R03634, EC 3.2.1.22). Catalysed by alpha-galactosidase: melA.
* D-Gal alpha 1->6D-Gal alpha 1->6D-Glucose => Melibiose + D-Galactose. D-Gal alpha 1->6D-Gal alpha 1->6D-Glucose + H2O <=> D-Galactose + Melibiose (R05549, EC 3.2.1.22). Catalysed by alpha-galactosidase: melA.
* D-Glucose 1-phosphate <=> UDP-glucose. UTP + D-Glucose 1-phosphate <=> Diphosphate + UDP-glucose (R00289, EC 2.7.7.9). Catalysed by UTP--glucose-1-phosphate uridylyltransferase: galU (ECS88_1304), galF (ECS88_2139).
* D-Glucose 1-phosphate <=> alpha-D-Glucose 6-phosphate (R00959, EC 5.4.2.2). Catalysed by phosphoglucomutase: pgm (ECS88_0725).
* 3-beta-D-Galactosyl-sn-glycerol <=> Glycerol + D-Galactose. 3-beta-D-Galactosyl-sn-glycerol + H2O <=> D-Galactose + Glycerol (R01104, EC 3.2.1.22). Catalysed by alpha-galactosidase: melA.
* Epimelibiose <=> D-Mannose + D-Galactose. Epimelibiose + H2O <=> D-Mannose + D-Galactose (R01329, EC 3.2.1.22). Catalysed by alpha-galactosidase: melA.
* Melibiitol <=> D-Sorbitol + D-Galactose. Melibiitol + H2O <=> D-Sorbitol + D-Galactose (R02926, EC 3.2.1.22). Catalysed by alpha-galactosidase: melA.
* N-Acetyl-D-galactosamine => N-Acetyl-D-galactosamine 6-phosphate. N-Acetyl-D-galactosamine + Protein N(pi)-phospho-L-histidine <=> N-Acetyl-D-galactosamine 6-phosphate + Protein histidine (R08366, EC 2.7.1.-). Catalysed by N-acetylgalactosamine PTS system EIIA component: ECS88_3522; N-acetylgalactosamine PTS system EIIB component: agaV (ECS88_3519); N-acetylgalactosamine PTS system EIIC component: ECS88_3520; N-acetylgalactosamine PTS system EIID component: ECS88_3521.
* N-Acetyl-D-galactosamine 6-phosphate => D-Galactosamine 6-phosphate. N-Acetyl-D-galactosamine 6-phosphate + H2O <=> D-Galactosamine 6-phosphate + Acetate (R05168, EC 3.5.1.-). Catalysed by N-acetylgalactosamine-6-phosphate deacetylase: agaA (ECS88_3523).
* D-Galactosamine 6-phosphate => D-Tagatose 6-phosphate. D-Galactosamine 6-phosphate + H2O <=> D-Tagatose 6-phosphate + Ammonia (R08365, EC 3.5.99.-). Catalysed by D-galactosamine 6-phosphate deaminase/isomerase: agaS (ECS88_3524).
* D-Galactosamine => D-Galactosamine 6-phosphate. D-Galactosamine + Protein N(pi)-phospho-L-histidine <=> D-Galactosamine 6-phosphate + Protein histidine (R08367, EC 2.7.1.-). Catalysed by N-acetylgalactosamine PTS system EIIA component: ECS88_3522; galactosamine PTS system EIIB component: agaB (ECS88_3526); galactosamine PTS system EIIC component: agaC (ECS88_3527); galactosamine PTS system EIID component: agaD (ECS88_3528).

## Compounds on the reference map, across all species
UDP-glucose; D-Glucose; UDP-alpha-D-galactose; D-Fructose 6-phosphate; Sucrose; D-Fructose; D-Glucose 1-phosphate; Glycerone phosphate; Glycerol; D-Glyceraldehyde 3-phosphate; D-Galactose; myo-Inositol; D-Mannose; Lactose; alpha-D-Glucose; alpha-D-Galactose 1-phosphate; Raffinose; D-Glyceraldehyde; alpha-D-Glucose 6-phosphate; D-Sorbitol; D-Tagatose; D-Galactonate; alpha-D-Galactose; D-Tagatose 6-phosphate; D-Galactose 6-phosphate; N-Acetyl-D-galactosamine; 2-Dehydro-3-deoxy-D-galactonate; alpha-D-Galactosyl-(1->3)-1D-myo-inositol; 2-Dehydro-3-deoxy-6-phospho-D-galactonate; Stachyose; Galactitol; D-Galactosamine; D-Galactono-1,5-lactone; D-Galactono-1,4-lactone; UDP-alpha-D-galactofuranose; D-Tagatose 1,6-bisphosphate; Lactose 6'-phosphate; Melibiitol; Epimelibiose; 3-beta-D-Galactosyl-sn-glycerol; Melibiose; D-Gal alpha 1->6D-Gal alpha 1->6D-Glucose; Galactan; Galactitol 1-phosphate; N-Acetyl-D-galactosamine 6-phosphate; D-Galactosamine 6-phosphate

## Modules complete in this genome
* Galactonate degradation, De Ley-Doudoroff pathway, galactonate => glycerate-3P (M00552)
* Galactose degradation, Leloir pathway, galactose => alpha-D-glucose-1P (M00632)
* UDP-Gal biosynthesis, Gal => UDP-Gal (M00554)

## Related pathways
* Glycolysis / Gluconeogenesis; Pentose phosphate pathway; Pentose and glucuronate interconversions; Fructose and mannose metabolism; Amino sugar and nucleotide sugar metabolism
